purine ribonucleosides degradation in an organism or community that the file does not name
Subsystem of SRR22360839_bin.5 (ParkinsonLab/Chicken_microbiome), a genome-scale metabolic model of an organism or community that the file does not name. It holds 3 reactions and 1 gene.

1. D-Ribose 1,5-phosphomutase, EC 5.4.2.7, 2.7.5.6
   Ribose 1-phosphate ⇌ ribose-5-phosphate  (cytosol)
   Genes: k141_114079_4290_5435

2. 2-Deoxy-D-ribose 1-phosphate 1,5-phosphomutase, EC 5.4.2.7, 2.7.5.6
   deoxyribose-1-phosphate ⇌ deoxyribose-5-phosphate  (cytosol)
   Genes: k141_114079_4290_5435

3. D-Ribose 1,5-phosphomutase, EC 5.4.2.7, 2.7.5.6
   Ribose 1-phosphate ⇌ alpha-D-Ribose 5-phosphate  (cytosol)
   Genes: k141_114079_4290_5435